modelS_glutamate_glutamine_change_6_ASNS1_chnage_dir_180917 (sulheim/iKS1317): Valine, leucine and isoleucine biosynthesis
Organism: Streptomyces coelicolor A3(2)
4 reactions and 2 genes.
The model file names no subsystems; reactions are grouped by the subsystem or pathway that their identifiers have in BiGG, VMH, KEGG or MetaCyc, so a group may be only a fragment of its pathway.

1. (R)-2,3-Dihydroxy-3-methylbutanoate:NADP+ oxidoreductase (isomerizing) (R04440)
   NADP+ + (R)-2,3-Dihydroxy-3-methylbutanoate <-> NADPH + H+ + 3-Hydroxy-3-methyl-2-oxobutanoic acid  (cytoplasm)
   Genes: SCO5514 and SCO7154

2. (S)-2-Acetolactate methylmutase (R05071)
   (S)-2-Acetolactate <-> 3-Hydroxy-3-methyl-2-oxobutanoic acid  (cytoplasm)
   Genes: SCO5514 and SCO7154

3. (S)-2-Aceto-2-hydroxybutanoate:NADP+ oxidoreductase (isomerizing) (R05069)
   (S)-2-Aceto-2-hydroxybutanoate <-> (R)-3-Hydroxy-3-methyl-2-oxopentanoate  (cytoplasm)
   Genes: SCO5514 and SCO7154

4. (R)-2,3-Dihydroxy-3-methylpentanoate:NADP+ oxidoreductase (isomerizing) (R05068)
   NADP+ + (R)-2,3-Dihydroxy-3-methylpentanoate <-> NADPH + H+ + (R)-3-Hydroxy-3-methyl-2-oxopentanoate  (cytoplasm)
   Genes: SCO5514 and SCO7154